A KEGG organism pathway
Organism: Candidatus Francisella endociliophora (Prokaryotes > Bacteria > other Gammaproteobacteria > Francisella)
Projected from a reference pathway through KEGG orthologs, so not all of it need apply to this organism.
Only part of this genome's gene assignments is listed here. (part 2 of 2)

## Further reactions
  Uroporphyrinogen III <=> Coproporphyrinogen III. Uroporphyrinogen III <=> Coproporphyrinogen III + 4 CO2 (R03197, EC 4.1.1.37). Catalysed by uroporphyrinogen decarboxylase: hemE (LO80_05605).
  Protoporphyrin <=> Heme. Protoporphyrin + Fe2+ <=> Heme + 2 H+ (R00310, EC 4.98.1.1). Catalysed by protoporphyrin/coproporphyrin ferrochelatase: hemH (LO80_00470).
  Glycine <=> Ammonia. Glycine + Tetrahydrofolate + NAD+ <=> 5,10-Methylenetetrahydrofolate + Ammonia + CO2 + NADH + H+ (R01221, EC 1.4.1.27). Catalysed by glycine cleavage system T protein (aminomethyltransferase): gcvT (LO80_03975).
  3-Ketoglutaryl-[acp] methyl ester <=> 3-Hydroxyglutaryl-[acp] methyl ester. 3-Ketoglutaryl-[acp] methyl ester + NADPH + H+ <=> 3-Hydroxyglutaryl-[acp] methyl ester + NADP+ (R10116, EC 1.1.1.100). Catalysed by 3-oxoacyl-[acyl-carrier protein] reductase: fabG.
  3-Ketopimeloyl-[acp] methyl ester <=> 3-Hydroxypimeloyl-[acp] methyl ester. 3-Ketopimeloyl-[acp] methyl ester + NADPH + H+ <=> 3-Hydroxypimeloyl-[acp] methyl ester + NADP+ (R10120, EC 1.1.1.100). Catalysed by 3-oxoacyl-[acyl-carrier protein] reductase: fabG.
  Pimeloyl-[acyl-carrier protein] methyl ester <=> Pimeloyl-[acyl-carrier protein]. Pimeloyl-[acyl-carrier protein] methyl ester + H2O <=> Pimeloyl-[acyl-carrier protein] + Methanol (R09725, EC 3.1.1.85). Catalysed by pimeloyl-[acyl-carrier protein] methyl ester esterase: LO80_01280.
  Uridine <=> alpha-D-Ribose 1-phosphate. Uridine + Orthophosphate <=> Uracil + alpha-D-Ribose 1-phosphate (R01876, EC 2.4.2.3). Catalysed by uridine phosphorylase: LO80_06350.
  Riboflavin <=> FMN. ATP + Riboflavin <=> ADP + FMN (R00549, EC 2.7.1.26). Catalysed by riboflavin kinase / FMN adenylyltransferase: LO80_04320.
  FMN <=> FAD. ATP + FMN <=> Diphosphate + FAD (R00161, EC 2.7.7.2). Catalysed by riboflavin kinase / FMN adenylyltransferase: LO80_04320.
  Demethylmenaquinol <=> Menaquinol. Demethylmenaquinol + S-Adenosyl-L-methionine <=> Menaquinol + S-Adenosyl-L-homocysteine (R09736, EC 2.1.1.163). Catalysed by demethylmenaquinone methyltransferase / 2-methoxy-6-polyprenyl-1,4-benzoquinol methylase: ubiE (LO80_04220).
  2-Methoxy-6-all-trans-polyprenyl-1,4-benzoquinol <=> 5-Methoxy-2-methyl-3-(all-trans-polyprenyl)benzene-1,4-diol. S-Adenosyl-L-methionine + 2-Methoxy-6-all-trans-polyprenyl-1,4-benzoquinol <=> S-Adenosyl-L-homocysteine + 5-Methoxy-2-methyl-3-(all-trans-polyprenyl)benzene-1,4-diol (R09737, EC 2.1.1.201). Catalysed by demethylmenaquinone methyltransferase / 2-methoxy-6-polyprenyl-1,4-benzoquinol methylase: ubiE.
  meso-2,6-Diaminoheptanedioate <=> L-Lysine. meso-2,6-Diaminoheptanedioate <=> L-Lysine + CO2 (R00451, EC 4.1.1.20). Catalysed by diaminopimelate decarboxylase: LO80_07995.
  3-Oxoadipyl-CoA <=> Succinyl-CoA. Succinyl-CoA + Acetyl-CoA <=> CoA + 3-Oxoadipyl-CoA (R00829, EC 2.3.1.16). Catalysed by acetyl-CoA acyltransferase: LO80_08450.
  Coproporphyrin III <=> Fe-coproporphyrin III. Fe-coproporphyrin III + 2 H+ <=> Coproporphyrin III + Fe2+ (R11329, EC 4.99.1.9). Catalysed by protoporphyrin/coproporphyrin ferrochelatase: hemH.
  Nicotinate D-ribonucleotide <=> Deamino-NAD+. ATP + Nicotinate D-ribonucleotide <=> Diphosphate + Deamino-NAD+ (R03005, EC 2.7.7.1). Catalysed by bifunctional NMN adenylyltransferase/nudix hydrolase: LO80_04080.
  4-(Cytidine 5'-diphospho)-2-C-methyl-D-erythritol <=> 2-Phospho-4-(cytidine 5'-diphospho)-2-C-methyl-D-erythritol. 4-(Cytidine 5'-diphospho)-2-C-methyl-D-erythritol + ATP <=> 2-Phospho-4-(cytidine 5'-diphospho)-2-C-methyl-D-erythritol + ADP (R05634, EC 2.7.1.148). Catalysed by 4-diphosphocytidyl-2-C-methyl-D-erythritol kinase: LO80_06925.
  2-C-Methyl-D-erythritol 2,4-cyclodiphosphate <=> 1-Hydroxy-2-methyl-2-butenyl 4-diphosphate. 2-C-Methyl-D-erythritol 2,4-cyclodiphosphate + 2 Reduced ferredoxin <=> 1-Hydroxy-2-methyl-2-butenyl 4-diphosphate + H2O + 2 Oxidized ferredoxin (R08689, EC 1.17.7.1). Catalysed by (E)-4-hydroxy-3-methylbut-2-enyl-diphosphate synthase: ispG (LO80_02130).
  2-C-Methyl-D-erythritol 2,4-cyclodiphosphate <=> 1-Hydroxy-2-methyl-2-butenyl 4-diphosphate. 1-Hydroxy-2-methyl-2-butenyl 4-diphosphate + H2O + Oxidized flavodoxin <=> 2-C-Methyl-D-erythritol 2,4-cyclodiphosphate + Reduced flavodoxin (R10859, EC 1.17.7.3). Catalysed by (E)-4-hydroxy-3-methylbut-2-enyl-diphosphate synthase: ispG.
  1-Hydroxy-2-methyl-2-butenyl 4-diphosphate <=> Isopentenyl diphosphate. 1-Hydroxy-2-methyl-2-butenyl 4-diphosphate + 2 Reduced ferredoxin + 2 H+ <=> Isopentenyl diphosphate + 2 Oxidized ferredoxin + H2O (R05884, EC 1.17.7.4). Catalysed by 4-hydroxy-3-methylbut-2-en-1-yl diphosphate reductase: ispH (LO80_04780).
  Anthraniloyl-CoA <=> 2-Methylquinolin-4-ol. Anthraniloyl-CoA + 2 Malonyl-CoA <=> 2-Methylquinolin-4-ol + 3 CO2 + 3 CoA (R12049, EC 2.3.1.-). Catalysed by acyl carrier protein: LO80_08895.
  Phosphoenolpyruvate + D-Erythrose 4-phosphate <=> 2-Dehydro-3-deoxy-D-arabino-heptonate 7-phosphate. Phosphoenolpyruvate + D-Erythrose 4-phosphate + H2O <=> 2-Dehydro-3-deoxy-D-arabino-heptonate 7-phosphate + Orthophosphate (R01826, EC 2.5.1.54). Catalysed by 3-deoxy-7-phosphoheptulonate synthase: LO80_01170.
  Shikimate <=> Shikimate 3-phosphate. ATP + Shikimate <=> ADP + Shikimate 3-phosphate (R02412, EC 2.7.1.71). Catalysed by shikimate kinase: aroK (LO80_00425).
  Acetate <=> Acetyl-CoA. ATP + Acetate + CoA <=> AMP + Diphosphate + Acetyl-CoA (R00235, EC 6.2.1.1). Catalysed by acetyl-CoA synthetase: LO80_00285.
  Adenosine <=> Inosine. Adenosine + H2O <=> Inosine + Ammonia (R01560, EC 3.5.4.4). Catalysed by adenosine deaminase: LO80_01965.
  Thiamine <=> Thiamin diphosphate. ATP + Thiamine <=> AMP + Thiamin diphosphate (R00619, EC 2.7.6.2). Catalysed by thiamine pyrophosphokinase: LO80_09160.
  UDP-N-acetyl-alpha-D-glucosamine <=> UDP-2-acetamido-4-dehydro-2,6-dideoxyglucose. UDP-N-acetyl-alpha-D-glucosamine <=> UDP-2-acetamido-4-dehydro-2,6-dideoxyglucose + H2O (R10266, EC 4.2.1.135). Catalysed by UDP-N-acetylglucosamine 4,6-dehydratase: LO80_08495.
  L-Glutamine <=> Carbamoyl phosphate. 2 ATP + L-Glutamine + HCO3- + H2O <=> 2 ADP + Orthophosphate + L-Glutamate + Carbamoyl phosphate (R00575, EC 6.3.5.5). Catalysed by carbamoyl-phosphate synthase large subunit: LO80_05930.
  Carbamoyl phosphate <=> N-Carbamoyl-L-aspartate. Carbamoyl phosphate + L-Aspartate <=> Orthophosphate + N-Carbamoyl-L-aspartate (R01397, EC 2.1.3.2). Catalysed by aspartate carbamoyltransferase catalytic subunit: LO80_05940.
  Orotate + 5-Phospho-alpha-D-ribose 1-diphosphate <=> Orotidine 5'-phosphate. Orotidine 5'-phosphate + Diphosphate <=> Orotate + 5-Phospho-alpha-D-ribose 1-diphosphate (R01870, EC 2.4.2.10). Catalysed by orotate phosphoribosyltransferase: pyrE (LO80_03855).
  Ammonia <=> L-Glutamine. ATP + L-Glutamate + Ammonia <=> ADP + Orthophosphate + L-Glutamine (R00253, EC 6.3.1.2). Catalysed by glutamine synthetase: LO80_07085.
  Chorismate <=> Anthranilate. Chorismate + Ammonia <=> Anthranilate + Pyruvate + H2O (R00985, EC 4.1.3.27). Catalysed by anthranilate synthase component II: LO80_06000.
  Chorismate <=> Anthranilate. Chorismate + L-Glutamine <=> Anthranilate + Pyruvate + L-Glutamate (R00986, EC 4.1.3.27). Catalysed by anthranilate synthase component II: LO80_06000.
  D-Mannonate <=> 2-Dehydro-3-deoxy-D-gluconate. D-Mannonate <=> 2-Dehydro-3-deoxy-D-gluconate + H2O (R05606, EC 4.2.1.8). Catalysed by mannonate dehydratase: LO80_00960.
  L-Aspartate <=> beta-Alanine. L-Aspartate <=> beta-Alanine + CO2 (R00489, EC 4.1.1.15). Catalysed by glutamate decarboxylase: LO80_05800.
  CDP-4-dehydro-6-deoxy-D-glucose <=> CDP-4-dehydro-3,6-dideoxy-D-glucose. CDP-4-dehydro-3,6-dideoxy-D-glucose + NAD+ + H2O <=> CDP-4-dehydro-6-deoxy-D-glucose + NADH + H+ (R03391, EC 1.17.1.1). Catalysed by CDP-4-dehydro-6-deoxyglucose reductase, E1: LO80_08560.
  CDP-4-dehydro-6-deoxy-D-glucose <=> CDP-4-dehydro-3,6-dideoxy-D-glucose. CDP-4-dehydro-3,6-dideoxy-D-glucose + NADP+ + H2O <=> CDP-4-dehydro-6-deoxy-D-glucose + NADPH + H+ (R03392, EC 1.17.1.1). Catalysed by CDP-4-dehydro-6-deoxyglucose reductase, E1: LO80_08560.
  UDP-2-acetamido-3-amino-2,3-dideoxy-alpha-D-glucuronate <=> UDP-2,3-diacetamido-2,3-dideoxy-alpha-D-glucuronate. Acetyl-CoA + UDP-2-acetamido-3-amino-2,3-dideoxy-alpha-D-glucuronate <=> CoA + UDP-2,3-diacetamido-2,3-dideoxy-alpha-D-glucuronate (R10100, EC 2.3.1.201). Catalysed by UDP-2-acetamido-3-amino-2,3-dideoxy-glucuronate N-acetyltransferase: LO80_02880.
  AMP <=> ADP. ATP + AMP <=> 2 ADP (R00127, EC 2.7.4.3). Catalysed by adenylate kinase: adk (LO80_00395).
  Xanthosine 5'-phosphate <=> GMP. ATP + Xanthosine 5'-phosphate + Ammonia <=> AMP + Diphosphate + GMP (R01230, EC 6.3.5.2). Catalysed by GMP synthase (glutamine-hydrolysing): guaA (LO80_00875).
  Xanthosine 5'-phosphate <=> GMP. ATP + Xanthosine 5'-phosphate + L-Glutamine + H2O <=> AMP + Diphosphate + GMP + L-Glutamate (R01231, EC 6.3.5.2). Catalysed by GMP synthase (glutamine-hydrolysing): guaA.
  3-Deoxy-D-manno-octulosonate <=> CMP-3-deoxy-D-manno-octulosonate. CTP + 3-Deoxy-D-manno-octulosonate <=> Diphosphate + CMP-3-deoxy-D-manno-octulosonate (R03351, EC 2.7.7.38). Catalysed by 3-deoxy-manno-octulosonate cytidylyltransferase (CMP-KDO synthetase): LO80_02020.
  [Protein]-S8-aminomethyldihydrolipoyllysine + Tetrahydrofolate <=> Dihydrolipoylprotein + 5,10-Methylenetetrahydrofolate + Ammonia (R04125, EC 2.1.2.10). Catalysed by glycine cleavage system T protein (aminomethyltransferase): gcvT.
  UDP-alpha-D-galactose <=> UDP-glucose. UDP-glucose <=> UDP-alpha-D-galactose (R00291, EC 5.1.3.2). Catalysed by UDP-glucose 4-epimerase: LO80_02640.
  1,6-Anhydro-N-acetyl-beta-muramate <=> N-Acetylmuramic acid 6-phosphate. ATP + 1,6-Anhydro-N-acetyl-beta-muramate + H2O <=> ADP + N-Acetylmuramic acid 6-phosphate (R12755, EC 2.7.1.170). Catalysed by anhydro-N-acetylmuramic acid kinase: LO80_08965.
  Chorismate <=> Prephenate (R01715, EC 5.4.99.5). Catalysed by chorismate mutase: LO80_04775.
  3-Methyl-2-oxobutanoic acid + Acetyl-CoA <=> alpha-Isopropylmalate. alpha-Isopropylmalate + CoA <=> Acetyl-CoA + 3-Methyl-2-oxobutanoic acid + H2O (R01213, EC 2.3.3.13). Catalysed by 2-isopropylmalate synthase: LO80_06465.
  CDP-diacylglycerol <=> Phosphatidylserine. CDP-diacylglycerol + L-Serine <=> CMP + Phosphatidylserine (R01800, EC 2.7.8.8). Catalysed by CDP-diacylglycerol---serine O-phosphatidyltransferase: LO80_04770.
  Ubiquinone + NADH + H+ => Ubiquinol + NAD+. Ubiquinone + NADH + H+ + 4 H+ <=> Ubiquinol + NAD+ + 4 H+ (R11945, EC 7.1.1.2). Catalysed by NADH-quinone oxidoreductase subunit G: LO80_05670.
  3-Oxostearoyl-[acp] <=> (3R)-3-Hydroxyoctadecanoyl-[acyl-carrier protein]. 3-Oxostearoyl-[acp] + NADPH + H+ <=> (3R)-3-Hydroxyoctadecanoyl-[acyl-carrier protein] + NADP+ (R07763, EC 1.1.1.100). Catalysed by 3-oxoacyl-[acyl-carrier protein] reductase: fabG.
  Octanoic acid <=> [Lipoyl-carrier protein E2]-N6-octanoyl-L-lysine. ATP + Octanoic acid + Lipoyl-carrier protein E2 <=> [Lipoyl-carrier protein E2]-N6-octanoyl-L-lysine + AMP + Diphosphate (R12429, EC 6.3.1.20). Catalysed by lipoate---protein ligase: LO80_00145.
  Retinol <=> Retinal. Retinol + NAD+ <=> Retinal + NADH + H+ (R02124, EC 1.1.1.1). Catalysed by S-(hydroxymethyl)glutathione dehydrogenase / alcohol dehydrogenase: LO80_04500.
  Propanoyl-CoA <=> 2-Methylacetoacetyl-CoA. Propanoyl-CoA + Acetyl-CoA <=> CoA + 2-Methylacetoacetyl-CoA (R00927, EC 2.3.1.16). Catalysed by acetyl-CoA acyltransferase: LO80_08450.
  L-Glutamate <=> L-Glutamine. L-Glutamine + H2O <=> L-Glutamate + Ammonia (R00256, EC 6.3.5.5). Catalysed by carbamoyl-phosphate synthase large subunit: LO80_05930.
  L-Threonine <=> L-2-Amino-3-oxobutanoic acid. L-Threonine + NAD+ <=> L-2-Amino-3-oxobutanoic acid + NADH + H+ (R01465, EC 1.1.1.103). Catalysed by threonine 3-dehydrogenase: tdh (LO80_09505).
  Pyruvate <=> (S)-Lactate. (S)-Lactate + 2 Ferricytochrome c <=> Pyruvate + 2 Ferrocytochrome c + 2 H+ (R00196, EC 1.1.2.3). Catalysed by L-lactate dehydrogenase (cytochrome): lldD (LO80_07315).
  Acetate <=> Acetyl adenylate. ATP + Acetate <=> Diphosphate + Acetyl adenylate (R00316, EC 6.2.1.1). Catalysed by acetyl-CoA synthetase: LO80_00285.
  Acetyl adenylate <=> Acetyl-CoA. Acetyl adenylate + CoA <=> AMP + Acetyl-CoA (R00236, EC 6.2.1.1). Catalysed by acetyl-CoA synthetase: LO80_00285.
  Pyruvate <=> Acetyl-CoA. Pyruvate + CoA + NAD+ <=> Acetyl-CoA + CO2 + NADH + H+ (R00209, EC 1.2.1.104). Catalysed by pyruvate dehydrogenase E1 component: aceE (LO80_08190); pyruvate dehydrogenase E2 component (dihydrolipoyllysine-residue acetyltransferase): aceF (LO80_08195).
  3-Sulfino-L-alanine <=> Hypotaurine. 3-Sulfino-L-alanine <=> Hypotaurine + CO2 (R02466, EC 4.1.1.15). Catalysed by glutamate decarboxylase: LO80_05800.
  Taurine <=> L-Cysteate. L-Cysteate <=> Taurine + CO2 (R01682, EC 4.1.1.15). Catalysed by glutamate decarboxylase: LO80_05800.
  Itaconate <=> Itaconyl-CoA. ATP + Itaconate + CoA <=> ADP + Orthophosphate + Itaconyl-CoA (R02404, EC 6.2.1.5). Catalysed by succinyl-CoA synthetase beta subunit: sucC.
  dGTP <=> Deoxyguanosine. dGTP + H2O <=> Deoxyguanosine + Triphosphate (R01856, EC 3.1.5.1). Catalysed by dGTPase: LO80_08995.
  Tetrahydrofolate <=> 10-Formyltetrahydrofolate. L-Methionyl-tRNA + 10-Formyltetrahydrofolate <=> Tetrahydrofolate + N-Formylmethionyl-tRNA (R03940, EC 2.1.2.9). Catalysed by methionyl-tRNA formyltransferase: fmt (LO80_01335).
  Tetrahydrofolate <=> 5,10-Methenyltetrahydrofolate. 5'-Phosphoribosylglycinamide + 5,10-Methenyltetrahydrofolate + H2O <=> 5'-Phosphoribosyl-N-formylglycinamide + Tetrahydrofolate (R04326, EC 2.1.2.2). Catalysed by phosphoribosylglycinamide formyltransferase 1: LO80_04450.
  P1,P4-Bis(5'-adenosyl)tetraphosphate <=> ADP. P1,P4-Bis(5'-adenosyl)tetraphosphate + H2O <=> 2 ADP (R00125, EC 3.6.1.41). Catalysed by bis(5'-nucleosyl)-tetraphosphatase (symmetrical): LO80_03700.
  AMP <=> Adenine. AMP + Diphosphate <=> Adenine + 5-Phospho-alpha-D-ribose 1-diphosphate (R00190, EC 2.4.2.7). Catalysed by adenine phosphoribosyltransferase: LO80_05445.
  dADP <=> dAMP. ATP + dAMP <=> ADP + dADP (R01547, EC 2.7.4.3). Catalysed by adenylate kinase: adk.
  Deoxyadenosine <=> Deoxyinosine. Deoxyadenosine + H2O <=> Deoxyinosine + Ammonia (R02556, EC 3.5.4.4). Catalysed by adenosine deaminase: LO80_01965.
  1-(5'-Phosphoribosyl)-5-amino-4-imidazolecarboxamide <=> 5-Amino-4-imidazolecarboxyamide. 1-(5'-Phosphoribosyl)-5-amino-4-imidazolecarboxamide + Diphosphate <=> 5-Amino-4-imidazolecarboxyamide + 5-Phospho-alpha-D-ribose 1-diphosphate (R04378, EC 2.4.2.7). Catalysed by adenine phosphoribosyltransferase: LO80_05445.
  D-Fructose <=> D-Fructose 6-phosphate. ATP + D-Fructose <=> ADP + D-Fructose 6-phosphate (R00760, EC 2.7.1.4). Catalysed by fructokinase: LO80_09090.
  beta-D-Glucose <=> beta-D-Glucose 6-phosphate. ATP + beta-D-Glucose <=> ADP + beta-D-Glucose 6-phosphate (R01600, EC 2.7.1.2). Catalysed by glucokinase: LO80_04215.
  dCTP <=> dUTP. dCTP + H2O <=> dUTP + Ammonia (R02325, EC 3.5.4.13). Catalysed by dCTP deaminase: dcd (LO80_01035).
  L-Serine <=> 5,10-Methylenetetrahydromethanopterin. L-Serine + 5,6,7,8-Tetrahydromethanopterin <=> 5,10-Methylenetetrahydromethanopterin + Glycine + H2O (R09099, EC 2.1.2.1). Catalysed by glycine hydroxymethyltransferase: glyA.
  Uroporphyrinogen I <=> Coproporphyrinogen I. Uroporphyrinogen I <=> Coproporphyrinogen I + 4 CO2 (R04972, EC 4.1.1.37). Catalysed by uroporphyrinogen decarboxylase: hemE.
  alpha-D-Ribose 1-phosphate <=> D-Ribose 5-phosphate (R01057, EC 5.4.2.2). Catalysed by phosphomannomutase / phosphoglucomutase: LO80_08185.
  UMP <=> Uracil. UMP + Diphosphate <=> Uracil + 5-Phospho-alpha-D-ribose 1-diphosphate (R00966, EC 2.4.2.9). Catalysed by uracil phosphoribosyltransferase: upp (LO80_08970).
  Thiamin diphosphate <=> Thiamin triphosphate. Thiamin diphosphate + ADP <=> Thiamin triphosphate + AMP (R11319, EC 2.7.4.3). Catalysed by adenylate kinase: adk.
  2-Polyprenyl-6-methoxy-1,4-benzoquinone <=> 2-Polyprenyl-3-methyl-6-methoxy-1,4-benzoquinone. 2-Polyprenyl-6-methoxy-1,4-benzoquinone + S-Adenosyl-L-methionine <=> 2-Polyprenyl-3-methyl-6-methoxy-1,4-benzoquinone + S-Adenosyl-L-homocysteine (R08774). Catalysed by demethylmenaquinone methyltransferase / 2-methoxy-6-polyprenyl-1,4-benzoquinol methylase: ubiE.
  Links Ubiquinol and Ubiquinone. 2 Ubiquinol + Oxygen + 4 H+ <=> 2 Ubiquinone + 2 H2O + 4 H+ (R11325, EC 7.1.1.7). Catalysed by cytochrome bd ubiquinol oxidase subunit I: LO80_05370; cytochrome bd ubiquinol oxidase subunit II: LO80_07180.
  L-Alanine <=> D-Alanine (R00401, EC 5.1.1.1). Catalysed by alanine racemase: alr (LO80_09310).
  D-Gluconic acid <=> 6-Phospho-D-gluconate. ATP + D-Gluconic acid <=> ADP + 6-Phospho-D-gluconate (R01737, EC 2.7.1.12). Catalysed by gluconokinase: LO80_05630.
  Thymidine <=> dTMP. ATP + Thymidine <=> ADP + dTMP (R01567, EC 2.7.1.21). Catalysed by thymidine kinase: LO80_00325.
  3-Hydroxypimeloyl-CoA <=> 3-Oxopimeloyl-CoA. 3-Hydroxypimeloyl-CoA + NAD+ <=> 3-Oxopimeloyl-CoA + NADH + H+ (R05305, EC 1.1.1.35). Catalysed by 3-hydroxyacyl-CoA dehydrogenase: LO80_08455.
  3-Oxopimeloyl-CoA <=> Glutaryl-CoA. 3-Oxopimeloyl-CoA + CoA <=> Glutaryl-CoA + Acetyl-CoA (R05586, EC 2.3.1.16). Catalysed by acetyl-CoA acyltransferase: LO80_08450.
  Maltose <=> D-Glucose. Amylose + n D-Glucose <=> n Maltose (R05196, EC 2.4.1.25). Catalysed by 4-alpha-glucanotransferase: LO80_03910.
  S-(Hydroxymethyl)glutathione <=> S-Formylglutathione. S-(Hydroxymethyl)glutathione + NAD+ <=> S-Formylglutathione + NADH + H+ (R06983, EC 1.1.1.284). Catalysed by S-(hydroxymethyl)glutathione dehydrogenase / alcohol dehydrogenase: LO80_04500.
  Propanoate <=> Propanoyl-CoA. ATP + Propanoate + CoA <=> AMP + Diphosphate + Propanoyl-CoA (R00925, EC 6.2.1.1). Catalysed by acetyl-CoA synthetase: LO80_00285.
  Putrescine <=> N-Acetylputrescine. Acetyl-CoA + Putrescine <=> CoA + N-Acetylputrescine (R01154, EC 2.3.1.57). Catalysed by diamine N-acetyltransferase: LO80_03075.
  3,4-Dihydroxymandelaldehyde <=> 3,4-Dihydroxyphenylethyleneglycol. 3,4-Dihydroxyphenylethyleneglycol + NAD+ <=> 3,4-Dihydroxymandelaldehyde + NADH + H+ (R04880, EC 1.1.1.1). Catalysed by S-(hydroxymethyl)glutathione dehydrogenase / alcohol dehydrogenase: LO80_04500.
  sn-Glycerol 3-phosphate <=> Glycerol. ATP + Glycerol <=> ADP + sn-Glycerol 3-phosphate (R00847, EC 2.7.1.30). Catalysed by glycerol kinase: glpK (LO80_05215).
  1,2-Diacyl-sn-glycerol <=> Phosphatidate. ATP + 1,2-Diacyl-sn-glycerol <=> ADP + Phosphatidate (R02240, EC 2.7.1.107). Catalysed by diacylglycerol kinase (ATP): LO80_06610.
  D-Glucose 6-phosphate <=> D-Glucose. ATP + D-Glucose <=> ADP + D-Glucose 6-phosphate (R00299, EC 2.7.1.2). Catalysed by glucokinase: LO80_04215.
  D-Glucose 6-phosphate <=> D-Fructose 6-phosphate (R00771, EC 5.3.1.9). Catalysed by glucose-6-phosphate isomerase: pgi.
  Glutathione <=> Cys-Gly. Glutathione + H2O <=> Cys-Gly + L-Glutamate (R00494, EC 3.4.19.13). Catalysed by gamma-glutamyltranspeptidase / glutathione hydrolase: ggt (LO80_02200).
  Cys-Gly <=> Glycine + L-Cysteine. Cys-Gly + H2O <=> L-Cysteine + Glycine (R00899, EC 3.4.11.1, 3.4.11.2). Catalysed by leucyl aminopeptidase: LO80_01760, LO80_09150; aminopeptidase N: pepN (LO80_06035).
  Glutathione <=> (5-L-Glutamyl)-L-amino acid. Glutathione + L-Amino acid <=> Cys-Gly + (5-L-Glutamyl)-L-amino acid (R01262, EC 2.3.2.2). Catalysed by gamma-glutamyltranspeptidase / glutathione hydrolase: ggt.
  R-S-Glutathione <=> R-S-Cysteinylglycine. R-S-Glutathione + H2O <=> R-S-Cysteinylglycine + L-Glutamate (R03916, EC 2.3.2.2). Catalysed by gamma-glutamyltranspeptidase / glutathione hydrolase: ggt.
  R-S-Cysteinylglycine <=> S-Substituted L-cysteine. R-S-Cysteinylglycine + H2O <=> S-Substituted L-cysteine + Glycine (R04951, EC 3.4.11.1, 3.4.11.2). Catalysed by leucyl aminopeptidase: LO80_01760, LO80_09150; aminopeptidase N: pepN.
  L-Asparagine <=> L-Aspartate. L-Asparagine + H2O <=> L-Aspartate + Ammonia (R00485, EC 3.5.1.1). Catalysed by L-asparaginase / beta-aspartyl-peptidase: LO80_02570.
  Ethanol <=> Acetaldehyde. Ethanol + NAD+ <=> Acetaldehyde + NADH + H+ (R00754, EC 1.1.1.1). Catalysed by S-(hydroxymethyl)glutathione dehydrogenase / alcohol dehydrogenase: LO80_04500.
  Nicotinamide D-ribonucleotide <=> NAD+. ATP + Nicotinamide D-ribonucleotide <=> Diphosphate + NAD+ (R00137, EC 2.7.7.1). Catalysed by bifunctional NMN adenylyltransferase/nudix hydrolase: LO80_04080.
  Nicotinamide D-ribonucleotide <=> Nicotinamide. Nicotinamide D-ribonucleotide + Diphosphate <=> Nicotinamide + 5-Phospho-alpha-D-ribose 1-diphosphate (R01271, EC 2.4.2.12). Catalysed by nicotinamide phosphoribosyltransferase: LO80_08430.
  Deoxyuridine <=> dUMP. ATP + Deoxyuridine <=> ADP + dUMP (R02099, EC 2.7.1.21). Catalysed by thymidine kinase: LO80_00325.
  Deoxyuridine <=> Uracil. Deoxyuridine + Orthophosphate <=> Uracil + 2-Deoxy-D-ribose 1-phosphate (R02484, EC 2.4.2.3). Catalysed by uridine phosphorylase: LO80_06350.
  beta-D-Fructose 6-phosphate <=> alpha-D-Glucose 6-phosphate. alpha-D-Glucose 6-phosphate <=> beta-D-Fructose 6-phosphate (R02740, EC 5.3.1.9). Catalysed by glucose-6-phosphate isomerase: pgi.
  3-Oxoacyl-[acyl-carrier protein] <=> (3R)-3-Hydroxyacyl-[acyl-carrier protein]. (3R)-3-Hydroxyacyl-[acyl-carrier protein] + NADP+ <=> 3-Oxoacyl-[acyl-carrier protein] + NADPH + H+ (R02767, EC 1.1.1.100). Catalysed by 3-oxoacyl-[acyl-carrier protein] reductase: fabG.
  Carbamate <=> Carbamoyl phosphate. ATP + Carbamate <=> ADP + Carbamoyl phosphate (R01395, EC 6.3.5.5). Catalysed by carbamoyl-phosphate synthase large subunit: LO80_05930.
  Glutaminyl-tRNA <=> L-Glutamine. ATP + L-Glutamine + tRNA(Gln) <=> AMP + Diphosphate + Glutaminyl-tRNA (R03652, EC 6.1.1.18). Catalysed by glutaminyl-tRNA synthetase: LO80_03820.
  Glutaminyl-tRNA <=> L-Glutamyl-tRNA(Gln). Glutaminyl-tRNA + L-Glutamate + Orthophosphate + ADP <=> L-Glutamyl-tRNA(Gln) + L-Glutamine + ATP + H2O (R03905, EC 6.3.5.7). Catalysed by aspartyl-tRNA(Asn)/glutamyl-tRNA(Gln) amidotransferase subunit A: LO80_05745; aspartyl-tRNA(Asn)/glutamyl-tRNA(Gln) amidotransferase subunit B: gatB (LO80_05740).
  L-Selenomethionine <=> Selenomethionyl-tRNA(Met). ATP + L-Selenomethionine + tRNA(Met) <=> AMP + Diphosphate + Selenomethionyl-tRNA(Met) (R04773, EC 6.1.1.10). Catalysed by methionyl-tRNA synthetase: metG (LO80_04180).
  trans-3-Chloroallyl aldehyde <=> trans-3-Chloro-2-propene-1-ol. trans-3-Chloro-2-propene-1-ol + NAD+ <=> trans-3-Chloroallyl aldehyde + NADH + H+ (R05233, EC 1.1.1.1). Catalysed by S-(hydroxymethyl)glutathione dehydrogenase / alcohol dehydrogenase: LO80_04500.
  cis-3-Chloroallyl aldehyde <=> cis-3-Chloro-2-propene-1-ol. cis-3-Chloro-2-propene-1-ol + NAD+ <=> cis-3-Chloroallyl aldehyde + NADH + H+ (R05234, EC 1.1.1.1). Catalysed by S-(hydroxymethyl)glutathione dehydrogenase / alcohol dehydrogenase: LO80_04500.
  (R)-Lipoate <=> Lipoyl-AMP. ATP + (R)-Lipoate <=> Diphosphate + Lipoyl-AMP (R07770, EC 6.3.1.20). Catalysed by lipoate---protein ligase: LO80_00145.
  (S)-2-Aminobutanoate <=> gamma-L-Glutamyl-L-2-aminobutyrate. ATP + L-Glutamate + (S)-2-Aminobutanoate <=> ADP + Orthophosphate + gamma-L-Glutamyl-L-2-aminobutyrate (R10993, EC 6.3.2.2). Catalysed by glutamate---cysteine ligase: LO80_07635.
  gamma-L-Glutamyl-L-2-aminobutyrate <=> Ophthalmate. ATP + gamma-L-Glutamyl-L-2-aminobutyrate + Glycine <=> ADP + Orthophosphate + Ophthalmate (R10994, EC 6.3.2.3). Catalysed by glutathione synthase: LO80_01330.
  (R)-Lipoate <=> Enzyme N6-(lipoyl)lysine. ATP + (R)-Lipoate + [Lipoyl-carrier protein]-L-lysine <=> Protein N6-(lipoyl)lysine + AMP + Diphosphate (R11143, EC 6.3.1.20). Catalysed by lipoate---protein ligase: LO80_00145.
  H. pylori KDO2-lipid IVA <=> Stearoyl-KDO2-lipid IVA. Octadecanoyl-[acyl-carrier protein] + H. pylori KDO2-lipid IVA <=> Stearoyl-KDO2-lipid IVA + Acyl-carrier protein (R12193, EC 2.3.1.-). Catalysed by Kdo2-lipid IVA lauroyltransferase/acyltransferase: LO80_06505.
  Acyl-[acyl-carrier protein] <=> Acyl phosphate. Acyl-[acyl-carrier protein] + Orthophosphate <=> Acyl phosphate + Acyl-carrier protein (R12240, EC 2.3.1.274). Catalysed by phosphate acyltransferase: LO80_08915.
  (R)-Lipoate <=> Lipoylprotein. ATP + (R)-Lipoate + Glycine cleavage system H <=> Lipoylprotein + AMP + Diphosphate (R12433, EC 6.3.1.20). Catalysed by lipoate---protein ligase: LO80_00145.
  Dihydrolipoate <=> Dihydrolipoyl-AMP. ATP + Dihydrolipoate <=> Dihydrolipoyl-AMP + Diphosphate (R12434). Catalysed by lipoate---protein ligase: LO80_00145.

## Other genes on the map
  LO80_05535: ATP synthase subunit B [K02109]
  LO80_05540: ATP F0F1 synthase subunit C [K02110]
  atpC (LO80_05510): F-type H+-transporting ATPase subunit epsilon [K02114]

The pathway described above: Metabolic pathways - Candidatus Francisella endociliophora
KEGG pathway frf01100

## Modules complete in this genome
  Shikimate pathway, phosphoenolpyruvate + erythrose-4P => chorismate (M00022)
  Tryptophan biosynthesis, chorismate => tryptophan (M00023)
  De novo purine biosynthesis, PRPP + glutamine => IMP (M00048)
  Adenine ribonucleotide biosynthesis, IMP => ADP,ATP (M00049)
  CMP-KDO biosynthesis, ribulose-5P => CMP-KDO (M00063)
  NADH:quinone oxidoreductase, prokaryotes (M00144)
  Succinate dehydrogenase, prokaryotes (M00149)
  Citrate cycle, first carbon oxidation, oxaloacetate => 2-oxoglutarate (M00010)
  Citrate cycle, second carbon oxidation, 2-oxoglutarate => oxaloacetate (M00011)
  Glycolysis, core module involving three-carbon compounds (M00002)
  Gluconeogenesis, oxaloacetate => fructose-6P (M00003)
  Glutathione biosynthesis, glutamate => glutathione (M00118)
  Coenzyme A biosynthesis, pantothenate => CoA (M00120)
  UDP-Glc biosynthesis, Glc => UDP-Glc (M00549)
  Pimeloyl-ACP biosynthesis, BioC-BioH pathway, malonyl-ACP => pimeloyl-ACP (M00572)
  F-type ATPase, prokaryotes and chloroplasts (M00157)
  Leucine biosynthesis, 2-oxoisovalerate => 2-oxoisocaproate (M00432)
  Fatty acid biosynthesis, elongation (M00083)
  Phosphatidylethanolamine (PE) biosynthesis, PA => PS => PE (M00093)
  Glycogen degradation, glycogen => glucose-6P (M00855)
  Glycogen biosynthesis, glucose-1P => glycogen/starch (M00854)
  Lipoic acid biosynthesis, plants and bacteria, octanoyl-ACP => dihydrolipoyl-E2/H (M00881)
  UDP-GlcNAc biosynthesis, prokaryotes, Fru-6P => UDP-GlcNAc (M00909)
  UDP-MurNAc biosynthesis, Fru-6P => UDP-MurNAc (M00995)
  GDP-L-Fuc biosynthesis, GDP-Man => GDP-L-Fuc (M01016)
  GDP-L-Col biosynthesis, GDP-Man => GDP-L-Col (M01017)
  GDP-Man biosynthesis, Fru-6P => GDP-Man (M01000)
